One subsystem of AGORA2 Streptococcus sanguinis SK330, a genome-scale metabolic model of Streptococcus sanguinis SK330, version 2.01: 20 reactions and 24 genes.

1. 5-deoxyadenosine nuclosidase
   5-Deoxyadenosine + Water -> 5-deoxyribose + Adenine  (cytosol)

2. acetylglutamate kinase, EC 2.7.2.8
   N-acetyl-L-glutamate(2-) + ATP -> N-acetyl-L-gamma-glutamyl phosphate(3-) + ADP  (cytosol)
   Genes: 888813.3.1041_19_1.peg
   MetaNetX MNXR382

3. acetylornithine transaminase, EC 2.6.1.11
   N(2)-acetyl-L-ornithine + 2-Oxoglutarate <-> 2-acetamido-5-oxopentanoate + L-glutamate  (cytosol)
   Genes: 888813.3.1042_7.peg
   MetaNetX MNXR30610

4. glutamate 5-kinase, EC 2.7.2.11
   ATP + L-glutamate -> ADP + L-Glutamate 5-phosphate  (cytosol)
   Genes: 888813.3.733.peg
   MetaNetX MNXR32778

5. Glutamate-5-semialdehyde dehydrogenase, reversible, EC 1.2.1.41
   L-Glutamate 5-phosphate + proton + Nicotinamide adenine dinucleotide phosphate - reduced <-> L-Glutamate 5-semialdehyde + Nicotinamide adenine dinucleotide phosphate + hydrogenphosphate  (cytosol)
   Genes: 888813.3.732.peg
   MetaNetX MNXR2454

6. Adenosylmethionine Decarboxylase, EC 4.1.1.50
   S-Adenosyl-L-methionine + proton -> S-Adenosylmethioninamine + Carbon dioxide  (cytosol)
   Rhea 15984; KEGG R00178; MetaNetX MNXR95455

7. L-Arginine:glycine amidinotransferase
   4-Aminobutanoate + L-arginine <-> 4-Guanidinobutanoate + Ornithine  (cytosol)
   Genes: WP_032908308.1 or HMPREF9386_RS01985 or HMPREF9386_RS04370

8. ornithine transaminase, EC 2.6.1.13
   2-Oxoglutarate + Ornithine -> L-Glutamate 5-semialdehyde + L-glutamate  (cytosol)
   MetaNetX MNXR32050

9. Arginine deiminase, EC 3.5.3.6
   L-arginine + Water -> L-citrulline + Ammonium  (cytosol)
   Genes: (HMPREF9386_RS06380 or WP_002912023.1) or (WP_002912023.1 or HMPREF9386_RS06380)
   MetaNetX MNXR81722

10. Carbamate kinase, EC 2.7.2.2
   ATP + Carbon dioxide + Ammonium <-> ADP + Carbamoyl phosphate + 2 proton  (cytosol)
   Genes: HMPREF9386_RS06390 or WP_002915632.1
   MetaNetX MNXR81878

11. N-acetylornithine carbamoyltransferase, EC 2.1.3.9
   N(2)-acetyl-L-ornithine + Carbamoyl phosphate -> N-Acetyl-L-citrulline + hydrogenphosphate  (cytosol)
   Genes: HMPREF9386_RS01865 or WP_002916525.1
   MetaNetX MNXR8742

12. L-Erythro-4-Hydroxyglutamate:2-Oxoglutarate Aminotransferase, EC 2.6.1.1
   2-Oxoglutarate + erythro-4-hydroxy-L-glutamate(1-) -> 4-hydroxy-2-oxoglutarate(2-) + L-glutamate  (cytosol)
   Genes: WP_002914947.1 or WP_002916608.1 or HMPREF9386_RS09420
   MetaNetX MNXR33771

13. gamma-glutamyl-gamma aminobutyric acid dehydrogenase, EC 1.2.1.-
   gamma-glutamyl-gamma-butyraldehyde + Water + Nicotinamide adenine dinucleotide phosphate <-> gamma-glutamyl-gamma aminobutyric acid + 2 proton + Nicotinamide adenine dinucleotide phosphate - reduced  (cytosol)
   Genes: WP_002915184.1 or HMPREF9386_RS08545
   MetaNetX MNXR2598

14. Gamma-glutamyl-gamma aminobutyric acid dehydrogenase, NAD, EC 1.2.1.-
   gamma-glutamyl-gamma-butyraldehyde + Water + Nicotinamide adenine dinucleotide <-> gamma-glutamyl-gamma aminobutyric acid + 2 proton + Nicotinamide adenine dinucleotide - reduced  (cytosol)
   Genes: WP_002915184.1 or HMPREF9386_RS08545
   MetaNetX MNXR85589

15. methylthioadenosine nucleosidase, EC 3.2.2.16
   5-Methylthioadenosine + Water -> 5-Methylthio-D-ribose + Adenine  (cytosol)
   Genes: HMPREF9386_RS10590 and HMPREF9386_RS10590
   MetaNetX MNXR3638

16. L-ProlineNADP+ 5-oxidoreductase, EC 1.5.1.2
   Nicotinamide adenine dinucleotide phosphate + L-proline <-> 1-Pyrroline-5-carboxylate + 2 proton + Nicotinamide adenine dinucleotide phosphate - reduced  (cytosol)
   Genes: HMPREF9386_RS07985 or WP_002915321.1
   MetaNetX MNXR7299

17. L-ProlineNAD+ 5-Oxidoreductase, EC 1.5.1.2, 1.5.99.8
   Nicotinamide adenine dinucleotide + L-proline -> 1-Pyrroline-5-carboxylate + 2 proton + Nicotinamide adenine dinucleotide - reduced  (cytosol)
   Genes: WP_002915321.1 or HMPREF9386_RS07985
   Rhea 14108; KEGG R01248; MetaNetX MNXR102303

18. Spermidine:putrescine 4-aminobutyltransferase
   Putrescine + Spermidine <-> trimethylenediaminium + Homospermidine  (cytosol)
   Genes: WP_002914526.1 or WP_032909675.1 or HMPREF9386_RS11000

19. Putrescine:putrescine 4-aminobutyltransferase (ammonia-forming)
   2 Putrescine <-> Homospermidine + Ammonium  (cytosol)
   Genes: HMPREF9386_RS11000 or WP_032909675.1 or WP_002914526.1

20. Succinylarginine dihydrolase, EC 2.6.1.69
   2 Water + 2 proton + N2-Succinyl-L-arginine -> Carbon dioxide + 2 Ammonium + N2-Succinyl-L-ornithine  (cytosol)
   Genes: WP_002912023.1 or HMPREF9386_RS06380
   MetaNetX MNXR84149

Genes: 888813.3.1041_19_1.peg, HMPREF9386_RS01865, WP_002916525.1, 888813.3.1042_7.peg, WP_032908308.1, HMPREF9386_RS01985, HMPREF9386_RS04370, HMPREF9386_RS06380, WP_002912023.1, HMPREF9386_RS06390, WP_002915632.1, WP_002914947.1, WP_002916608.1, HMPREF9386_RS09420, 888813.3.732.peg, WP_002915184.1, HMPREF9386_RS08545, 888813.3.733.peg, HMPREF9386_RS10590, HMPREF9386_RS07985, WP_002915321.1, WP_002914526.1, WP_032909675.1, HMPREF9386_RS11000

Subsystem: Arginine and proline metabolism